One subsystem of 1262756.0 (lanl/friendlyNets), a genome-scale metabolic model of Blautia sp. CAG:257: 10 reactions and 10 genes.
The model file names no subsystems; reactions are grouped by the subsystem or pathway that their identifiers have in BiGG, VMH, KEGG or MetaCyc, so a group may be only a fragment of its pathway.

1. 5-methyltetrahydrofolate:NADP+ oxidoreductase, EC 1.5.1.20
   NADP + 5-Methyltetrahydrofolate <=> NADPH + 5-10-Methylenetetrahydrofolate + H+  (cytosol)
   Genes: CDA05157.1 or CDA06609.1

2. 5,10-methylenetetrahydrofolate:NADP+ oxidoreductase, EC 1.5.1.5
   NADP + 5-10-Methylenetetrahydrofolate <=> 5-10-Methenyltetrahydrofolate + NADPH  (cytosol)
   Genes: CDA06620.1

3. 5,10-Methenyltetrahydrofolate 5-hydrolase(decyclizing), EC 3.5.4.9
   H2O + 5-10-Methenyltetrahydrofolate <=> H+ + 10-Formyltetrahydrofolate  (cytosol)
   Genes: CDA06620.1

4. 5-Formiminotetrahydrofolate ammonia-lyase (cyclizing), EC 4.3.1.4
   NH3 + 5-10-Methenyltetrahydrofolate => 5-Formiminotetrahydrofolate + 2 H+  (cytosol)
   Genes: CDA06619.1

5. rxn03005, EC 2.1.2.2
   N-Formyl-GAR + 2 H+ + Tetrahydrofolate <=> GAR + H2O + 5-10-Methenyltetrahydrofolate  (cytosol)
   Genes: CDA06098.1

6. S-Aminomethyldihydrolipoylprotein:(6S)-tetrahydrofolate aminomethyltransferase (ammonia-forming), EC 2.1.2.10
   H2O + 5-10-Methenyltetrahydrofolate <=> H+ + 5-Formyltetrahydrofolate  (cytosol)
   Genes: CDA06276.1

7. 5-Formyltetrahydrofolate cyclo-ligase (ADP-forming), EC 6.3.3.2
   5-Formyltetrahydrofolate + ATP => ADP + Phosphate + 5-10-Methenyltetrahydrofolate  (cytosol)
   Genes: CDA04391.1 or CDA04388.1

8. Formate:tetrahydrofolate ligase (ADP-forming), EC 6.3.4.3
   ATP + Formate + Tetrahydrofolate => ADP + Phosphate + 10-Formyltetrahydrofolate  (cytosol)
   Genes: CDA05534.1

9. 5,6,7,8-Tetrahydrofolate:NADP+ oxidoreductase, EC 1.5.1.3
   NADP + Tetrahydrofolate <=> NADPH + H+ + Dihydrofolate  (cytosol)
   Genes: CDA06519.1

10. Dihydrofolate:NADP+ oxidoreductase, EC 1.5.1.3
   Dihydrofolate + NADP <=> Folate + NADPH + H+  (cytosol)
   Genes: CDA06519.1

Genes: CDA05157.1, CDA06609.1, CDA06620.1, CDA06619.1, CDA04391.1, CDA04388.1, CDA05534.1, CDA06098.1, CDA06276.1, CDA06519.1

Subsystem: One carbon pool by folate